Fatty acid biosynthesis in Lactobacillus helveticus R0052
Subsystem of Path2Models BMID000000142095, a genome-scale metabolic model of Lactobacillus helveticus R0052. It holds 42 reactions and 12 genes.
The model assigns no subsystems; reactions are grouped by the KEGG pathway of their KEGG reaction, so a group may be only a fragment of its pathway. Arrows are two-way because the pipeline did not curate directions.

1. R07765, EC 1.3.1.93
   H(+) + NADH(2-) + (2E)-Octadecenoyl-[acp] <=> Octadecanoyl-[acyl-carrier protein] + NAD(+)  (intracellular)
   Genes: R0052_10980

2. Hexadecanoyl-[acyl-carrier protein]:malonyl-CoA C-acyltransferase(decarboxylating, oxoacyl- and enoyl-reducing), EC 1.3.1.9, 2.3.1.86
   H(+) + NADH(2-) + trans-Hexadec-2-enoyl-[acp] <=> NAD(+) + palmitoyl-[acyl-carrier protein]  (intracellular)
   Genes: R0052_10980

3. R07762, EC 2.3.1.179, 2.3.1.199, 2.3.1.41
   CO(2) + 3-Oxostearoyl-[acp] + holo-[acyl-carrier protein] <=> carboxyacetyl-[acyl-carrier protein] + palmitoyl-[acyl-carrier protein]  (intracellular)
   Genes: R0052_11010

4. Hexadecanoyl-[acyl-carrier protein:malonyl-CoA C-acyltransferase(decarboxylating, oxoacyl- and enoyl-reducing and thioester-hydrolysing), EC 1.3.1.10, 2.3.1.85
   H(+) + trans-Hexadec-2-enoyl-[acp] + NADPH <=> NADP(+) + palmitoyl-[acyl-carrier protein]  (intracellular)
   Genes: R0052_10980

5. R07763, EC 1.1.1.100
   H(+) + 3-Oxostearoyl-[acp] + NADPH <=> 3-Hydroxyoctadecanoyl-[acp] + NADP(+)  (intracellular)
   Genes: R0052_08430 or R0052_11015

6. R07764, EC 4.2.1.134
   H2O + (2E)-Octadecenoyl-[acp] <=> 3-Hydroxyoctadecanoyl-[acp]  (intracellular)
   Genes: R0052_11000 or R0052_11040

7. (3R)-3-Hydroxypalmitoyl-[acyl-carrier-protein]:NADP+ oxidoreductase, EC 1.1.1.100, 2.3.1.85, 2.3.1.86
   H(+) + 3-oxopalmitoyl-[acyl-carrier protein] + NADPH <=> (3R)-3-Hydroxypalmitoyl-[acyl-carrier protein] + NADP(+)  (intracellular)
   Genes: R0052_08430 or R0052_11015

8. (3R)-3-Hydroxypalmitoyl-[acyl-carrier-protein] hydro-lyase, EC 2.3.1.85, 2.3.1.86, 4.2.1.59, 4.2.1.61
   H2O + trans-Hexadec-2-enoyl-[acp] <=> (3R)-3-Hydroxypalmitoyl-[acyl-carrier protein]  (intracellular)
   Genes: R0052_11000 or R0052_11040

9. (3R)-3-Hydroxytetradecanoyl-[acyl-carrier-protein]:NADP+ oxidoreductase, EC 1.1.1.100, 2.3.1.85, 2.3.1.86
   H(+) + 3-Oxotetradecanoyl-[acp] + NADPH <=> (3R)-3-Hydroxytetradecanoyl-[acyl-carrier protein] + NADP(+)  (intracellular)
   Genes: R0052_08430 or R0052_11015

10. (3R)-3-Hydroxypalmitoyl-[acyl-carrier-protein] hydro-lyase, EC 2.3.1.85, 2.3.1.86, 4.2.1.59, 4.2.1.61
   H2O + trans-Tetradec-2-enoyl-[acp] <=> (3R)-3-Hydroxytetradecanoyl-[acyl-carrier protein]  (intracellular)
   Genes: R0052_11000 or R0052_11040

11. (3R)-3-Hydroxydodecanoyl-[acyl-carrier-protein]:NADP+ oxidoreductase, EC 1.1.1.100, 2.3.1.85, 2.3.1.86
   H(+) + 3-Oxododecanoyl-[acp] + NADPH <=> (R)-3-Hydroxydodecanoyl-[acp] + NADP(+)  (intracellular)
   Genes: R0052_08430 or R0052_11015

12. (3R)-3-Hydroxybutanoyl-[acyl-carrier-protein] hydro-lyase, EC 2.3.1.85, 2.3.1.86, 4.2.1.58, 4.2.1.59, 4.2.1.60, 4.2.1.61
   H2O + trans-Dodec-2-enoyl-[acp] <=> (R)-3-Hydroxydodecanoyl-[acp]  (intracellular)
   Genes: R0052_11000 or R0052_11040

13. (3R)-3-Hydroxydecanoyl-[acyl-carrier-protein]:NADP+ oxidoreductase, EC 1.1.1.100, 2.3.1.85, 2.3.1.86
   H(+) + 3-Oxodecanoyl-[acp] + NADPH <=> (3R)-3-Hydroxydecanoyl-[acyl-carrier protein] + NADP(+)  (intracellular)
   Genes: R0052_08430 or R0052_11015

14. (3R)-3-Hydroxybutanoyl-[acyl-carrier-protein] hydro-lyase, EC 2.3.1.85, 2.3.1.86, 4.2.1.58, 4.2.1.59, 4.2.1.60, 4.2.1.61
   H2O + trans-Dec-2-enoyl-[acp] <=> (3R)-3-Hydroxydecanoyl-[acyl-carrier protein]  (intracellular)
   Genes: R0052_11000 or R0052_11040

15. (3R)-3-Hydroxyoctanoyl-[acyl-carrier-protein]:NADP+ oxidoreductase, EC 1.1.1.100, 2.3.1.85, 2.3.1.86
   H(+) + 3-Oxooctanoyl-[acp] + NADPH <=> (3R)-3-Hydroxyoctanoyl-[acyl-carrier protein] + NADP(+)  (intracellular)
   Genes: R0052_08430 or R0052_11015

16. (3R)-3-Hydroxybutanoyl-[acyl-carrier-protein] hydro-lyase, EC 2.3.1.85, 2.3.1.86, 4.2.1.58, 4.2.1.59, 4.2.1.61
   H2O + trans-Oct-2-enoyl-[acp] <=> (3R)-3-Hydroxyoctanoyl-[acyl-carrier protein]  (intracellular)
   Genes: R0052_11000 or R0052_11040

17. (3R)-3-Hydroxyhexanoyl-[acyl-carrier-protein]:NADP+ oxidoreductase, EC 1.1.1.100, 2.3.1.85, 2.3.1.86
   H(+) + 3-Oxohexanoyl-[acp] + NADPH <=> (R)-3-Hydroxyhexanoyl-[acp] + NADP(+)  (intracellular)
   Genes: R0052_08430 or R0052_11015

18. (3R)-3-Hydroxybutanoyl-[acyl-carrier-protein] hydro-lyase, EC 2.3.1.85, 2.3.1.86, 4.2.1.58, 4.2.1.59
   H2O + trans-Hex-2-enoyl-[acp] <=> (R)-3-Hydroxyhexanoyl-[acp]  (intracellular)
   Genes: R0052_11000 or R0052_11040

19. (3R)-3-Hydroxybutanoyl-[acyl-carrier protein]:NADP+ oxidoreductase, EC 1.1.1.100, 2.3.1.85, 2.3.1.86
   H(+) + acetoacetyl-[acyl-carrier protein] + NADPH <=> NADP(+) + (3R)-3-Hydroxybutanoyl-[acyl-carrier protein]  (intracellular)
   Genes: R0052_08430 or R0052_11015

20. (3R)-3-Hydroxybutanoyl-[acyl-carrier-protein] hydro-lyase, EC 4.2.1.58, 4.2.1.59
   H2O + But-2-enoyl-[acyl-carrier protein] <=> (3R)-3-Hydroxybutanoyl-[acyl-carrier protein]  (intracellular)
   Genes: R0052_11000 or R0052_11040

21. Tetradecanoyl-[acyl-carrier protein]:malonyl-CoA C-acyltransferase(decarboxylating, oxoacyl- and enoyl-reducing and thioester-hydrolysing), EC 1.3.1.10, 2.3.1.85
   H(+) + trans-Tetradec-2-enoyl-[acp] + NADPH <=> NADP(+) + myristoyl-[acyl-carrier protein]  (intracellular)
   Genes: R0052_10980

22. Tetradecanoyl-[acyl-carrier protein]:malonyl-[acyl-carrier-protein] C-acyltransferase (decarboxylating), EC 2.3.1.179, 2.3.1.180, 2.3.1.41, 2.3.1.85, 2.3.1.86
   CO(2) + 3-oxopalmitoyl-[acyl-carrier protein] + holo-[acyl-carrier protein] <=> carboxyacetyl-[acyl-carrier protein] + myristoyl-[acyl-carrier protein]  (intracellular)
   Genes: R0052_11010

23. Acyl-[acyl-carrier-protein]:malonyl-[acyl-carrier-protein] C-acyltransferase (decarboxylating), EC 2.3.1.179, 2.3.1.180, 2.3.1.41, 2.3.1.85, 2.3.1.86
   acetyl-[acyl-carrier protein] + carboxyacetyl-[acyl-carrier protein] <=> acetoacetyl-[acyl-carrier protein] + CO(2) + holo-[acyl-carrier protein]  (intracellular)
   Genes: R0052_11030 or R0052_11010

24. acetyl-CoA:[acyl-carrier-protein] S-acetyltransferase, EC 2.3.1.179, 2.3.1.180, 2.3.1.38, 2.3.1.41, 2.3.1.85, 2.3.1.86
   CoA + acetyl-[acyl-carrier protein] <=> acetyl-CoA(4-) + holo-[acyl-carrier protein]  (intracellular)
   Genes: R0052_11030

25. dodecanoyl-[acyl-carrier-protein]:malonyl-[acyl-carrier-protein] C-acyltransferase (decarboxylating), EC 2.3.1.179, 2.3.1.180, 2.3.1.41, 2.3.1.85, 2.3.1.86
   CO(2) + 3-Oxotetradecanoyl-[acp] + holo-[acyl-carrier protein] <=> carboxyacetyl-[acyl-carrier protein] + a dodecanoyl-[acp]  (intracellular)
   Genes: R0052_11010

26. Dodecanoyl-[acyl-carrier protein]:malonyl-CoA C-acyltransferase(decarboxylating, oxoacyl- and enoyl-reducing), EC 1.3.1.9, 2.3.1.86
   H(+) + NADH(2-) + trans-Dodec-2-enoyl-[acp] <=> a dodecanoyl-[acp] + NAD(+)  (intracellular)
   Genes: R0052_10980

27. Dodecanoyl-[acyl-carrier protein]: malonyl-CoA C-acyltransferase(decarboxylating, oxoacyl- and enoyl-reducing and thioester-hydrolysing), EC 1.3.1.10, 2.3.1.85
   H(+) + trans-Dodec-2-enoyl-[acp] + NADPH <=> NADP(+) + a dodecanoyl-[acp]  (intracellular)
   Genes: R0052_10980

28. Decanoyl-[acyl-carrier protein]:malonyl-CoA C-acyltransferase(decarboxylating, oxoacyl- and enoyl-reducing and thioester-hydrolysing), EC 1.3.1.10, 2.3.1.85
   H(+) + trans-Dec-2-enoyl-[acp] + NADPH <=> decanoyl-[acyl-carrier protein] + NADP(+)  (intracellular)
   Genes: R0052_10980

29. Decanoyl-[acyl-carrier protein]:malonyl-[acyl-carrier-protein] C-acyltransferase (decarboxylating), EC 2.3.1.179, 2.3.1.180, 2.3.1.41, 2.3.1.85, 2.3.1.86
   CO(2) + 3-Oxododecanoyl-[acp] + holo-[acyl-carrier protein] <=> decanoyl-[acyl-carrier protein] + carboxyacetyl-[acyl-carrier protein]  (intracellular)
   Genes: R0052_11010

30. Decanoyl-[acyl-carrier protein]:malonyl-CoA C-acyltransferase(decarboxylating, oxoacyl- and enoyl-reducing), EC 1.3.1.9, 2.3.1.86
   H(+) + NADH(2-) + trans-Dec-2-enoyl-[acp] <=> decanoyl-[acyl-carrier protein] + NAD(+)  (intracellular)
   Genes: R0052_10980

31. Tetradecanoyl-[acyl-carrier protein]:malonyl-CoA C-acyltransferase(decarboxylating, oxoacyl- and enoyl-reducing), EC 1.3.1.9, 2.3.1.86
   H(+) + NADH(2-) + trans-Tetradec-2-enoyl-[acp] <=> myristoyl-[acyl-carrier protein] + NAD(+)  (intracellular)
   Genes: R0052_10980

32. Octanoyl-[acyl-carrier protein]:malonyl-CoA C-acyltransferase(decarboxylating, oxoacyl- and enoyl-reducing), EC 1.3.1.9, 2.3.1.86
   H(+) + NADH(2-) + trans-Oct-2-enoyl-[acp] <=> NAD(+) + octanoyl-[acyl-carrier protein]  (intracellular)
   Genes: R0052_10980

33. Hexanoyl-[acyl-carrier protein]:malonyl-CoA C-acyltransferase(decarboxylating, oxoacyl- and enoyl-reducing), EC 1.3.1.9, 2.3.1.86
   H(+) + NADH(2-) + trans-Hex-2-enoyl-[acp] <=> Hexanoyl-[acp] + NAD(+)  (intracellular)
   Genes: R0052_10980

34. hexanoyl-[acyl-carrier protein]:malonyl-[acyl-carrier-protein] C-acyltransferase (decarboxylating), EC 2.3.1.179, 2.3.1.180, 2.3.1.41, 2.3.1.85, 2.3.1.86
   CO(2) + 3-Oxooctanoyl-[acp] + holo-[acyl-carrier protein] <=> carboxyacetyl-[acyl-carrier protein] + Hexanoyl-[acp]  (intracellular)
   Genes: R0052_11010

35. Hexanoyl-[acyl-carrier protein]:oxoacyl- and enoyl-reducing and thioester-hydrolysing), EC 1.3.1.10, 2.3.1.85
   H(+) + trans-Hex-2-enoyl-[acp] + NADPH <=> Hexanoyl-[acp] + NADP(+)  (intracellular)
   Genes: R0052_10980

36. Octanoyl-[acyl-carrier protein]:malonyl-CoA C-acyltransferase(decarboxylating, oxoacyl- and enoyl-reducing and thioester-hydrolysing), EC 1.3.1.10, 2.3.1.85
   H(+) + trans-Oct-2-enoyl-[acp] + NADPH <=> NADP(+) + octanoyl-[acyl-carrier protein]  (intracellular)
   Genes: R0052_10980

37. Butyryl-[acyl-carrier protein]:malonyl-CoA C-acyltransferase(decarboxylating, oxoacyl- and enoyl-reducing and thioester-hydrolysing), EC 1.3.1.10
   H(+) + But-2-enoyl-[acyl-carrier protein] + NADPH <=> Butyryl-[acp] + NADP(+)  (intracellular)
   Genes: R0052_10980

38. butyryl-[acyl-carrier protein]:malonyl-[acyl-carrier-protein] C-acyltransferase (decarboxylating), EC 2.3.1.179, 2.3.1.180, 2.3.1.41, 2.3.1.85, 2.3.1.86
   CO(2) + 3-Oxohexanoyl-[acp] + holo-[acyl-carrier protein] <=> carboxyacetyl-[acyl-carrier protein] + Butyryl-[acp]  (intracellular)
   Genes: R0052_11010

39. Butyryl-[acyl-carrier protein]:malonyl-CoA C-acyltransferase(decarboxylating, oxoacyl- and enoyl-reducing), EC 1.3.1.9, 2.3.1.86
   H(+) + NADH(2-) + But-2-enoyl-[acyl-carrier protein] <=> Butyryl-[acp] + NAD(+)  (intracellular)
   Genes: R0052_10980

40. Octanoyl-[acyl-carrier protein]:malonyl-[acyl-carrier-protein] C-acyltransferase (decarboxylating), EC 2.3.1.179, 2.3.1.180, 2.3.1.41, 2.3.1.85, 2.3.1.86
   CO(2) + 3-Oxodecanoyl-[acp] + holo-[acyl-carrier protein] <=> carboxyacetyl-[acyl-carrier protein] + octanoyl-[acyl-carrier protein]  (intracellular)
   Genes: R0052_11010

41. Malonyl-CoA:[acyl-carrier-protein] S-malonyltransferase, EC 2.3.1.0, 2.3.1.39, 2.3.1.85, 2.3.1.86
   CoA + carboxyacetyl-[acyl-carrier protein] <=> malonyl-CoA(5-) + holo-[acyl-carrier protein]  (intracellular)
   Genes: R0052_11020

42. Acetyl-CoA:carbon-dioxide ligase (ADP-forming), EC 6.4.1.2
   H(+) + malonyl-CoA(5-) + ADP + phosphate <=> acetyl-CoA(4-) + ATP + bicarbonate  (intracellular)
   Genes: R0052_10985 or R0052_10990 or R0052_10995 or R0052_11005

Genes: R0052_10980, R0052_11000, R0052_11040, R0052_11010, R0052_08430, R0052_11015, R0052_11030, R0052_11020, R0052_10985, R0052_10990, R0052_10995, R0052_11005